Pathway: Alanine, aspartate and glutamate metabolism - Riemerella anatipestifer RA-GD
KEGG pathway rar00250
Organism: Riemerella anatipestifer RA-GD (Prokaryotes > Bacteria > Bacteroidota > Riemerella)
The steps and any description are KEGG's general ones. This genome's genes are matched to them by orthology.
Class: Metabolism > Amino acid metabolism

[Reactions]
  Succinate semialdehyde => Succinate. Succinate semialdehyde + NAD+ + H2O <=> Succinate + NADH + H+ (R00713, EC 1.2.1.16). Catalysed by succinate-semialdehyde dehydrogenase / glutarate-semialdehyde dehydrogenase: RIA_1258.
  Succinate semialdehyde => Succinate. Succinate semialdehyde + NADP+ + H2O <=> Succinate + NADPH + H+ (R00714, EC 1.2.1.16, 1.2.1.79). Catalysed by succinate-semialdehyde dehydrogenase / glutarate-semialdehyde dehydrogenase: RIA_1258.
  L-Glutamate <=> Ammonia + 2-Oxoglutarate. L-Glutamate + NADP+ + H2O <=> 2-Oxoglutarate + Ammonia + NADPH + H+ (R00248, EC 1.4.1.4). Catalysed by glutamate dehydrogenase (NADP+): RIA_1416.
  L-Glutamate => L-Glutamine. ATP + L-Glutamate + Ammonia <=> ADP + Orthophosphate + L-Glutamine (R00253, EC 6.3.1.2). Catalysed by glutamine synthetase: RIA_0945.
  L-Glutamine => Ammonia + L-Glutamate. L-Glutamine + H2O <=> L-Glutamate + Ammonia (R00256, EC 6.3.5.5). Catalysed by carbamoyl-phosphate synthase large subunit: RIA_1830; carbamoyl-phosphate synthase small subunit: RIA_1827.
  L-Glutamine => Carbamoyl phosphate. 2 ATP + L-Glutamine + HCO3- + H2O <=> 2 ADP + Orthophosphate + L-Glutamate + Carbamoyl phosphate (R00575, EC 6.3.5.5). Catalysed by carbamoyl-phosphate synthase large subunit: RIA_1830; carbamoyl-phosphate synthase small subunit: RIA_1827.
  2-Oxoglutaramate => 2-Oxoglutarate. 2-Oxoglutaramate + H2O <=> 2-Oxoglutarate + Ammonia (R00269, EC 3.5.1.3). Catalysed by omega-amidase: RIA_0969.
  L-Glutamine => D-Glucosamine 6-phosphate. L-Glutamine + D-Fructose 6-phosphate <=> L-Glutamate + D-Glucosamine 6-phosphate (R00768, EC 2.6.1.16). Catalysed by glutamine---fructose-6-phosphate transaminase (isomerizing): RIA_0543.
  L-Glutamine => 5-Phosphoribosylamine. 5-Phosphoribosylamine + Diphosphate + L-Glutamate <=> L-Glutamine + 5-Phospho-alpha-D-ribose 1-diphosphate + H2O (R01072, EC 2.4.2.14). Catalysed by amidophosphoribosyltransferase: RIA_2037.
  (S)-1-Pyrroline-5-carboxylate <=> L-Glutamate. (S)-1-Pyrroline-5-carboxylate + NAD+ + 2 H2O <=> L-Glutamate + NADH + H+ (R00707, EC 1.2.1.88). Catalysed by 1-pyrroline-5-carboxylate dehydrogenase: RIA_1551.
  (S)-1-Pyrroline-5-carboxylate <=> L-Glutamate. (S)-1-Pyrroline-5-carboxylate + NADP+ + 2 H2O <=> L-Glutamate + NADPH + H+ (R00708, EC 1.2.1.88). Catalysed by 1-pyrroline-5-carboxylate dehydrogenase: RIA_1551.
  Pyruvate => L-Alanine. L-Alanine + NAD+ + H2O <=> Pyruvate + Ammonia + NADH + H+ (R00396, EC 1.4.1.1). Catalysed by alanine dehydrogenase: RIA_0273.
  2-Oxosuccinamate => Oxaloacetate. 2-Oxosuccinamate + H2O <=> Oxaloacetate + Ammonia (R00348, EC 3.5.1.3). Catalysed by omega-amidase: RIA_0969.
  L-Aspartate <=> Oxaloacetate. L-Aspartate + 2-Oxoglutarate <=> Oxaloacetate + L-Glutamate (R00355, EC 2.6.1.1). Catalysed by aspartate aminotransferase: RIA_0031, RIA_1567, RIA_1101.
  L-Asparagine => L-Aspartate. L-Asparagine + H2O <=> L-Aspartate + Ammonia (R00485, EC 3.5.1.1). Catalysed by L-asparaginase: RIA_1825.
  L-Aspartate <=> L-Asparagine. ATP + L-Aspartate + L-Glutamine + H2O <=> AMP + Diphosphate + L-Asparagine + L-Glutamate (R00578, EC 6.3.5.4). Catalysed by asparagine synthase (glutamine-hydrolysing): RIA_1496, RIA_1501, RIA_2098.
  L-Aspartate => N6-(1,2-Dicarboxyethyl)-AMP. GTP + IMP + L-Aspartate <=> GDP + Orthophosphate + N6-(1,2-Dicarboxyethyl)-AMP (R01135, EC 6.3.4.4). Catalysed by adenylosuccinate synthase: RIA_2032.
  N6-(1,2-Dicarboxyethyl)-AMP => Fumarate. N6-(1,2-Dicarboxyethyl)-AMP <=> Fumarate + AMP (R01083, EC 4.3.2.2). Catalysed by adenylosuccinate lyase: RIA_1885.
  L-Aspartate => N-Carbamoyl-L-aspartate. Carbamoyl phosphate + L-Aspartate <=> Orthophosphate + N-Carbamoyl-L-aspartate (R01397, EC 2.1.3.2). Catalysed by aspartate carbamoyltransferase catalytic subunit: RIA_1826.
